Metabolic pathways - Coxiella burnetii CbuK_Q154 (part 2 of 5)
KEGG pathway cbc01100
Organism: Coxiella burnetii CbuK_Q154 (Prokaryotes > Bacteria > other Gammaproteobacteria > Coxiella)
Genes are placed on KEGG's reference pathway by orthology. The organism may not use every step.

Pentose phosphate pathway, non-oxidative phase, fructose-6P => ribose-5P (module M00007, complete in this genome)
Step 3: Sedoheptulose 7-phosphate + D-Glyceraldehyde 3-phosphate <=> D-Ribose 5-phosphate + D-Xylulose 5-phosphate (R01641, EC 2.2.1.1). Catalysed by transketolase: tkt.
Step 4: D-Xylulose 5-phosphate <=> D-Ribulose 5-phosphate. D-Ribulose 5-phosphate <=> D-Xylulose 5-phosphate (R01529, EC 5.1.3.1). Catalysed by ribulose-phosphate 3-epimerase: rpe (CbuK_0172).
Step 5: D-Ribulose 5-phosphate <=> D-Ribose 5-phosphate. D-Ribose 5-phosphate <=> D-Ribulose 5-phosphate (R01056, EC 5.3.1.6). Catalysed by ribose 5-phosphate isomerase A: rpiA (CbuK_0214).

Coenzyme A biosynthesis, pantothenate => CoA (module M00120, complete in this genome)
Step 1: Pantothenate <=> D-4'-Phosphopantothenate. ATP + Pantothenate <=> ADP + D-4'-Phosphopantothenate (R03018, EC 2.7.1.33). Catalysed by type I pantothenate kinase: coaA (CbuK_0390).
Step 2: D-4'-Phosphopantothenate <=> (R)-4'-Phosphopantothenoyl-L-cysteine. CTP + D-4'-Phosphopantothenate + L-Cysteine <=> CMP + Diphosphate + (R)-4'-Phosphopantothenoyl-L-cysteine (R04231, EC 6.3.2.5). Catalysed by phosphopantothenoylcysteine decarboxylase / phosphopantothenate---cysteine ligase: coaBC (CbuK_0751).
Step 3: (R)-4'-Phosphopantothenoyl-L-cysteine <=> Pantetheine 4'-phosphate. (R)-4'-Phosphopantothenoyl-L-cysteine <=> Pantetheine 4'-phosphate + CO2 (R03269, EC 4.1.1.36). Catalysed by phosphopantothenoylcysteine decarboxylase / phosphopantothenate---cysteine ligase: coaBC.
Step 4: Pantetheine 4'-phosphate <=> Dephospho-CoA. ATP + Pantetheine 4'-phosphate <=> Diphosphate + Dephospho-CoA (R03035, EC 2.7.7.3). Catalysed by pantetheine-phosphate adenylyltransferase: coaD (CbuK_0484).
Step 5: Dephospho-CoA <=> CoA. ATP + Dephospho-CoA <=> ADP + CoA (R00130, EC 2.7.1.24). Catalysed by dephospho-CoA kinase: coaE (CbuK_1900).

Biotin biosynthesis, pimeloyl-ACP/CoA => biotin (module M00123, complete in this genome)
Step 1: Pimeloyl-[acyl-carrier protein] <=> 8-Amino-7-oxononanoate. Pimeloyl-[acyl-carrier protein] + L-Alanine <=> 8-Amino-7-oxononanoate + Acyl-carrier protein + CO2 (R10124, EC 2.3.1.47). Catalysed by 8-amino-7-oxononanoate synthase: bioF (CbuK_0836).
Step 2: New starting compound: Pimeloyl-CoA <=> 8-Amino-7-oxononanoate. Pimeloyl-CoA + L-Alanine <=> 8-Amino-7-oxononanoate + CoA + CO2 (R03210, EC 2.3.1.47). Catalysed by 8-amino-7-oxononanoate synthase: bioF.
Step 3: 8-Amino-7-oxononanoate <=> 7,8-Diaminononanoate. S-Adenosyl-L-methionine + 8-Amino-7-oxononanoate <=> S-Adenosyl-4-methylthio-2-oxobutanoate + 7,8-Diaminononanoate (R03231, EC 2.6.1.62). Catalysed by adenosylmethionine---8-amino-7-oxononanoate aminotransferase: bioA (CbuK_0834).
Step 4: 7,8-Diaminononanoate <=> Dethiobiotin. ATP + 7,8-Diaminononanoate + CO2 <=> ADP + Orthophosphate + Dethiobiotin (R03182, EC 6.3.3.3). Catalysed by dethiobiotin synthetase: bioD (CbuK_0839).
Step 5: Dethiobiotin <=> Biotin. Dethiobiotin + Sulfur donor + 2 S-Adenosyl-L-methionine + 2 e- + 2 H+ <=> Biotin + 2 L-Methionine + 2 5'-Deoxyadenosine (R01078, EC 2.8.1.6). Catalysed by biotin synthase: bioB (CbuK_0835).

GDP-D-Rha4N biosynthesis, Fru-6P => GDP-D-Rha4N (module M01006, complete in this genome)
Step 1: D-Fructose 6-phosphate <=> D-Mannose 6-phosphate. D-Mannose 6-phosphate <=> D-Fructose 6-phosphate (R00772, EC 5.3.1.8). Catalysed by mannose-1-phosphate guanylyltransferase / mannose-6-phosphate isomerase: rfbA.2 (CbuK_1584).
Step 2: D-Mannose 6-phosphate <=> D-Mannose 1-phosphate (R01818, EC 5.4.2.8). Catalysed by phosphomannomutase / phosphoglucomutase: algC (CbuK_0491).
Step 3: D-Mannose 1-phosphate <=> GDP-mannose. GTP + D-Mannose 1-phosphate <=> Diphosphate + GDP-mannose (R00885, EC 2.7.7.13). Catalysed by mannose-1-phosphate guanylyltransferase / mannose-6-phosphate isomerase: rfbA.2.
Step 4: GDP-mannose <=> GDP-4-dehydro-6-deoxy-D-mannose. GDP-mannose <=> GDP-4-dehydro-6-deoxy-D-mannose + H2O (R00888, EC 4.2.1.47). Catalysed by GDPmannose 4,6-dehydratase: gmd (CbuK_1565).
Step 5: GDP-4-dehydro-6-deoxy-D-mannose <=> GDP-4-amino-4,6-dideoxy-alpha-D-mannose. GDP-4-amino-4,6-dideoxy-alpha-D-mannose + 2-Oxoglutarate <=> GDP-4-dehydro-6-deoxy-D-mannose + L-Glutamate (R10460, EC 2.6.1.102). Catalysed by perosamine synthetase: CbuK_0698.

Adenine ribonucleotide biosynthesis, IMP => ADP,ATP (module M00049, complete in this genome)
Step 1: IMP <=> N6-(1,2-Dicarboxyethyl)-AMP. GTP + IMP + L-Aspartate <=> GDP + Orthophosphate + N6-(1,2-Dicarboxyethyl)-AMP (R01135, EC 6.3.4.4). Catalysed by adenylosuccinate synthase: purA (CbuK_0844).
Step 2: N6-(1,2-Dicarboxyethyl)-AMP <=> AMP. N6-(1,2-Dicarboxyethyl)-AMP <=> Fumarate + AMP (R01083, EC 4.3.2.2). Catalysed by adenylosuccinate lyase: purB (CbuK_0692).
Step 3: AMP <=> ADP. ATP + AMP <=> 2 ADP (R00127, EC 2.7.4.3). Catalysed by adenylate kinase: adk (CbuK_1404).
Step 4: ADP <=> ATP. ATP + NDP <=> ADP + Nucleoside triphosphate (R00331, EC 2.7.4.6). Catalysed by nucleoside-diphosphate kinase: ndk.

CMP-KDO biosynthesis, ribulose-5P => CMP-KDO (module M00063, complete in this genome)
Step 1: D-Ribulose 5-phosphate <=> D-Arabinose 5-phosphate. D-Arabinose 5-phosphate <=> D-Ribulose 5-phosphate (R01530, EC 5.3.1.13). Catalysed by arabinose-5-phosphate isomerase: kdsD (CbuK_1505).
Step 2: D-Arabinose 5-phosphate <=> 3-Deoxy-D-manno-octulosonate 8-phosphate. 3-Deoxy-D-manno-octulosonate 8-phosphate + Orthophosphate <=> Phosphoenolpyruvate + D-Arabinose 5-phosphate + H2O (R03254, EC 2.5.1.55). Catalysed by 2-dehydro-3-deoxyphosphooctonate aldolase (KDO 8-P synthase): kdsA (CbuK_0335).
Step 3: 3-Deoxy-D-manno-octulosonate 8-phosphate <=> 3-Deoxy-D-manno-octulosonate. 3-Deoxy-D-manno-octulosonate 8-phosphate + H2O <=> 3-Deoxy-D-manno-octulosonate + Orthophosphate (R03350, EC 3.1.3.45). Catalysed by 3-deoxy-D-manno-octulosonate 8-phosphate phosphatase (KDO 8-P phosphatase): CbuK_1506.
Step 4: 3-Deoxy-D-manno-octulosonate <=> CMP-3-deoxy-D-manno-octulosonate. CTP + 3-Deoxy-D-manno-octulosonate <=> Diphosphate + CMP-3-deoxy-D-manno-octulosonate (R03351, EC 2.7.7.38). Catalysed by 3-deoxy-manno-octulosonate cytidylyltransferase (CMP-KDO synthetase): kdsB (CbuK_1381).

Glycine cleavage system (module M00621, complete in this genome)
Step 1: Glycine + Lipoylprotein <=> [Protein]-S8-aminomethyldihydrolipoyllysine + CO2 (R03425, EC 1.4.4.2). Catalysed by glycine cleavage system P protein (glycine dehydrogenase) subunit 1: gvcPA (CbuK_0294); glycine cleavage system P protein (glycine dehydrogenase) subunit 2: gvcPB (CbuK_0295).
Step 2: [Protein]-S8-aminomethyldihydrolipoyllysine + Tetrahydrofolate <=> Dihydrolipoylprotein + 5,10-Methylenetetrahydrofolate + Ammonia (R04125, EC 2.1.2.10). Catalysed by glycine cleavage system T protein (aminomethyltransferase): gvcT (CbuK_0292).
Step 3: Dihydrolipoylprotein <=> Lipoylprotein. Dihydrolipoylprotein + NAD+ <=> Lipoylprotein + NADH + H+ (R03815, EC 1.8.1.4). Catalysed by dihydrolipoyl dehydrogenase: lpdA.
Step 4: From the substrate of step 2: Glycine + Tetrahydrofolate <=> Ammonia + 5,10-Methylenetetrahydrofolate. Glycine + Tetrahydrofolate + NAD+ <=> 5,10-Methylenetetrahydrofolate + Ammonia + CO2 + NADH + H+ (R01221, EC 1.4.1.27). Catalysed by glycine cleavage system P protein (glycine dehydrogenase) subunit 1: gvcPA; glycine cleavage system P protein (glycine dehydrogenase) subunit 2: gvcPB; dihydrolipoyl dehydrogenase: lpdA; glycine cleavage system T protein (aminomethyltransferase): gvcT; glycine cleavage system H protein: gvcH (CbuK_0293).

Fatty acid biosynthesis, initiation (module M00082, complete in this genome)
Step 1: Acetyl-CoA <=> Malonyl-CoA. ATP + Acetyl-CoA + HCO3- <=> ADP + Orthophosphate + Malonyl-CoA (R00742, EC 6.4.1.2). Catalysed by acetyl-CoA carboxylase, biotin carboxylase subunit: accC (CbuK_0281); acetyl-CoA carboxylase carboxyl transferase subunit alpha: accA (CbuK_1738); acetyl-CoA carboxylase carboxyl transferase subunit beta: accD (CbuK_0758); acetyl-CoA carboxylase biotin carboxyl carrier protein: accB (CbuK_0282).
Step 2: Malonyl-CoA <=> Malonyl-[acyl-carrier protein]. Malonyl-CoA + Acyl-carrier protein <=> CoA + Malonyl-[acyl-carrier protein] (R01626, EC 2.3.1.39). Catalysed by [acyl-carrier-protein] S-malonyltransferase: fabD (CbuK_1364).
Step 3: From the substrate of step 1: Acetyl-CoA <=> Acetyl-[acyl-carrier protein]. Reaction R01624. No gene is listed for this step.
Step 4: Acetyl-[acyl-carrier protein] + Malonyl-[acyl-carrier protein] <=> Acetoacetyl-[acp]. Reaction R04355 (CbuK_0223, fabF), as in step 1 of module M00083.
  Alternative to steps 3-4: Acetyl-CoA + Malonyl-[acyl-carrier protein] <=> Acetoacetyl-[acp]. Acetyl-CoA + Malonyl-[acyl-carrier protein] <=> Acetoacetyl-[acp] + CoA + CO2 (R10707, EC 2.3.1.180). Catalysed by 3-oxoacyl-[acyl-carrier-protein] synthase III: fabH (CbuK_1367).

Lipoic acid biosynthesis, plants and bacteria, octanoyl-ACP => dihydrolipoyl-E2/H (module M00881, complete in this genome)
Step 1: Octanoyl-[acp] <=> [Lipoyl-carrier protein E2]-N6-octanoyl-L-lysine. Octanoyl-[acp] + Lipoyl-carrier protein E2 <=> [Lipoyl-carrier protein E2]-N6-octanoyl-L-lysine + Acyl-carrier protein (R12427, EC 2.3.1.181). Catalysed by lipoyl(octanoyl) transferase: lipB (CbuK_1126).
Step 2: [Lipoyl-carrier protein E2]-N6-octanoyl-L-lysine <=> Enzyme N6-(dihydrolipoyl)lysine. [Lipoyl-carrier protein E2]-N6-octanoyl-L-lysine + [Fe-S] cluster scaffold protein carrying a [4Fe-4S]2+ cluster + 2 S-Adenosyl-L-methionine + 2 Reduced [2Fe-2S] ferredoxin + 8 H+ <=> Enzyme N6-(dihydrolipoyl)lysine + [Fe-S] cluster scaffold protein + 2 Hydrogen sulfide + 4 Fe2+ + 2 L-Methionine + 2 5'-Deoxyadenosine + 2 Oxidized [2Fe-2S] ferredoxin (R12423, EC 2.8.1.8). Catalysed by lipoyl synthase: lipA (CbuK_1127).
Step 3: From the substrate of step 1: Octanoyl-[acp] <=> [Glycine cleavage system H]-N6-octanoyl-L-lysine. Octanoyl-[acp] + Glycine cleavage system H <=> [Glycine cleavage system H]-N6-octanoyl-L-lysine + Acyl-carrier protein (R12428, EC 2.3.1.181). Catalysed by lipoyl(octanoyl) transferase: lipB.
Step 4: [Glycine cleavage system H]-N6-octanoyl-L-lysine <=> Dihydrolipoylprotein. [Glycine cleavage system H]-N6-octanoyl-L-lysine + [Fe-S] cluster scaffold protein carrying a [4Fe-4S]2+ cluster + 2 S-Adenosyl-L-methionine + 2 Reduced [2Fe-2S] ferredoxin + 8 H+ <=> Dihydrolipoylprotein + [Fe-S] cluster scaffold protein + 2 Hydrogen sulfide + 4 Fe2+ + 2 L-Methionine + 2 5'-Deoxyadenosine + 2 Oxidized [2Fe-2S] ferredoxin (R12424, EC 2.8.1.8). Catalysed by lipoyl synthase: lipA.

UDP-MurNAc biosynthesis, anhMurNAc => UDP-MurNAc (module M00996, complete in this genome)
Step 1: 1,6-Anhydro-N-acetyl-beta-muramate <=> N-Acetylmuramic acid 6-phosphate. ATP + 1,6-Anhydro-N-acetyl-beta-muramate + H2O <=> ADP + N-Acetylmuramic acid 6-phosphate (R12755, EC 2.7.1.170). Catalysed by anhydro-N-acetylmuramic acid kinase: CbuK_0366.
Step 2: N-Acetylmuramic acid 6-phosphate <=> N-Acetylmuramate. N-Acetylmuramic acid 6-phosphate + H2O <=> N-Acetylmuramate + Orthophosphate (R11785, EC 3.1.3.105). Catalysed by N-acetyl-D-muramate 6-phosphate phosphatase: gph (CbuK_0545).
Step 3: N-Acetylmuramate <=> N-Acetylmuramic acid alpha-1-phosphate. N-Acetylmuramate + ATP <=> N-Acetylmuramic acid alpha-1-phosphate + ADP (R11024, EC 2.7.1.221). Catalysed by N-acetylmuramate 1-kinase: CbuK_2029.
Step 4: N-Acetylmuramic acid alpha-1-phosphate <=> UDP-N-acetylmuramate. N-Acetylmuramic acid alpha-1-phosphate + UTP <=> UDP-N-acetylmuramate + Diphosphate (R11025, EC 2.7.7.99). Catalysed by N-acetyl-alpha-D-muramate 1-phosphate uridylyltransferase: CbuK_2027.

Serine biosynthesis, glycerate-3P => serine (module M00020, complete in this genome)
Step 1: 3-Phospho-D-glycerate <=> 3-Phosphonooxypyruvate. 3-Phospho-D-glycerate + NAD+ <=> 3-Phosphonooxypyruvate + NADH + H+ (R01513, EC 1.1.1.95). Catalysed by D-3-phosphoglycerate dehydrogenase / 2-oxoglutarate reductase: CbuK_0275.
Step 2: 3-Phosphonooxypyruvate <=> O-Phospho-L-serine. O-Phospho-L-serine + 2-Oxoglutarate <=> 3-Phosphonooxypyruvate + L-Glutamate (R04173, EC 2.6.1.52). Catalysed by phosphoserine aminotransferase: serC (CbuK_1311).
Step 3: O-Phospho-L-serine <=> L-Serine. O-Phospho-L-serine + H2O <=> L-Serine + Orthophosphate (R00582, EC 3.1.3.3). Catalysed by phosphoserine phosphatase: CbuK_0277.

Phosphatidylethanolamine (PE) biosynthesis, PA => PS => PE (module M00093, complete in this genome)
Step 1: Phosphatidate <=> CDP-diacylglycerol. CTP + Phosphatidate <=> Diphosphate + CDP-diacylglycerol (R01799, EC 2.7.7.41). Catalysed by phosphatidate cytidylyltransferase: cdsA (CbuK_1452).
Step 2: CDP-diacylglycerol <=> Phosphatidylserine. CDP-diacylglycerol + L-Serine <=> CMP + Phosphatidylserine (R01800, EC 2.7.8.8). Catalysed by CDP-diacylglycerol---serine O-phosphatidyltransferase: ppsC (CbuK_1958).
Step 3: Phosphatidylserine <=> Phosphatidylethanolamine. Phosphatidylserine <=> Phosphatidylethanolamine + CO2 (R02055, EC 4.1.1.65). Catalysed by phosphatidylserine decarboxylase: psd (CbuK_0122).

Polyamine biosynthesis, arginine => ornithine => putrescine (module M00134, complete in this genome)
Step 1: L-Arginine <=> L-Ornithine. L-Arginine + 2 H2O <=> L-Ornithine + CO2 + 2 Ammonia (R13308, EC 3.5.3.27). Catalysed by arginine dihydrolase: CbuK_0474.
Step 2: L-Ornithine <=> Putrescine. L-Ornithine <=> Putrescine + CO2 (R00670, EC 4.1.1.17). Catalysed by ornithine decarboxylase: CbuK_1538.

Glutathione biosynthesis, glutamate => glutathione (module M00118, complete in this genome)
Step 1: L-Glutamate <=> gamma-L-Glutamyl-L-cysteine. ATP + L-Glutamate + L-Cysteine <=> ADP + Orthophosphate + gamma-L-Glutamyl-L-cysteine (R00894, EC 6.3.2.2). Catalysed by glutamate---cysteine ligase: gshA (CbuK_0174).
Step 2: gamma-L-Glutamyl-L-cysteine <=> Glutathione. ATP + gamma-L-Glutamyl-L-cysteine + Glycine <=> ADP + Orthophosphate + Glutathione (R00497, EC 6.3.2.3). Catalysed by glutathione synthase: gshB (CbuK_0175).

Proline degradation, proline => glutamate (module M00970, complete in this genome)
Step 1: L-Proline <=> (S)-1-Pyrroline-5-carboxylate. L-Proline + Quinone <=> (S)-1-Pyrroline-5-carboxylate + Hydroquinone (R01253, EC 1.5.5.2). Catalysed by RHH-type transcriptional regulator, proline utilization regulon repressor / proline dehydrogenase / delta 1-pyrroline-5-carboxylate dehydrogenase: putA (CbuK_1626).
Step 2: (S)-1-Pyrroline-5-carboxylate <=> L-Glutamate 5-semialdehyde. L-Glutamate 5-semialdehyde <=> (S)-1-Pyrroline-5-carboxylate + H2O (R03314). Non-enzymatic.
Step 3: L-Glutamate 5-semialdehyde <=> L-Glutamate. L-Glutamate 5-semialdehyde + NADP+ + H2O <=> L-Glutamate + NADPH + H+ (R13148, EC 1.2.1.88). Catalysed by RHH-type transcriptional regulator, proline utilization regulon repressor / proline dehydrogenase / delta 1-pyrroline-5-carboxylate dehydrogenase: putA.

UDP-GlcA/GalA biosynthesis, UDP-Glc => UDP-GlcA => UDP-GalA (module M00999, complete in this genome)
Step 1: UDP-glucose <=> UDP-glucuronate. UDP-glucose + H2O + 2 NAD+ <=> UDP-glucuronate + 2 NADH + 2 H+ (R00286, EC 1.1.1.22). Catalysed by UDPglucose 6-dehydrogenase: ugd (CbuK_0714), CbuK_1575.
Step 2: UDP-glucuronate <=> UDP-D-galacturonate (R01385, EC 5.1.3.6). Catalysed by UDP-glucuronate 4-epimerase: CbuK_0712.

beta-Oxidation (module M00087, partly present)
Step 1: Palmitoyl-CoA <=> trans-Hexadec-2-enoyl-CoA. Palmitoyl-CoA + FAD <=> trans-Hexadec-2-enoyl-CoA + FADH2 (R01279, EC 1.3.99.-). Catalysed by acyl-CoA dehydrogenase: CbuK_1264.
Step 2: trans-Hexadec-2-enoyl-CoA <=> (S)-3-Hydroxyhexadecanoyl-CoA. (S)-3-Hydroxyhexadecanoyl-CoA <=> trans-Hexadec-2-enoyl-CoA + H2O (R04738, EC 4.2.1.17). Catalysed by 3-hydroxyacyl-CoA dehydrogenase / enoyl-CoA hydratase / 3-hydroxybutyryl-CoA epimerase: yfcX (CbuK_1262).
Step 3: (S)-3-Hydroxyhexadecanoyl-CoA <=> 3-Oxopalmitoyl-CoA. (S)-3-Hydroxyhexadecanoyl-CoA + NAD+ <=> 3-Oxopalmitoyl-CoA + NADH + H+ (R04737, EC 1.1.1.35). Catalysed by 3-hydroxyacyl-CoA dehydrogenase / enoyl-CoA hydratase / 3-hydroxybutyryl-CoA epimerase: yfcX.
Step 4: 3-Oxopalmitoyl-CoA <=> Tetradecanoyl-CoA + Acetyl-CoA. Reaction R03991. No gene is listed for this step.
Step 5: Tetradecanoyl-CoA <=> trans-Tetradec-2-enoyl-CoA. Tetradecanoyl-CoA + FAD <=> trans-Tetradec-2-enoyl-CoA + FADH2 (R03990, EC 1.3.99.-). Catalysed by acyl-CoA dehydrogenase: CbuK_1264.
Step 6: trans-Tetradec-2-enoyl-CoA <=> (S)-3-Hydroxytetradecanoyl-CoA. (S)-3-Hydroxytetradecanoyl-CoA <=> trans-Tetradec-2-enoyl-CoA + H2O (R04740, EC 4.2.1.17). Catalysed by 3-hydroxyacyl-CoA dehydrogenase / enoyl-CoA hydratase / 3-hydroxybutyryl-CoA epimerase: yfcX.
Step 7: (S)-3-Hydroxytetradecanoyl-CoA <=> 3-Oxotetradecanoyl-CoA. (S)-3-Hydroxytetradecanoyl-CoA + NAD+ <=> 3-Oxotetradecanoyl-CoA + NADH (R04739, EC 1.1.1.35). Catalysed by 3-hydroxyacyl-CoA dehydrogenase / enoyl-CoA hydratase / 3-hydroxybutyryl-CoA epimerase: yfcX.
Step 8: 3-Oxotetradecanoyl-CoA <=> Lauroyl-CoA + Acetyl-CoA. Reaction R03858. No gene is listed for this step.
Step 9: Lauroyl-CoA <=> 2-trans-Dodecenoyl-CoA. Lauroyl-CoA + FAD <=> 2-trans-Dodecenoyl-CoA + FADH2 (R03857, EC 1.3.99.-). Catalysed by acyl-CoA dehydrogenase: CbuK_1264.
Step 10: 2-trans-Dodecenoyl-CoA <=> (S)-3-Hydroxydodecanoyl-CoA. (S)-3-Hydroxydodecanoyl-CoA <=> 2-trans-Dodecenoyl-CoA + H2O (R04170, EC 4.2.1.17). Catalysed by 3-hydroxyacyl-CoA dehydrogenase / enoyl-CoA hydratase / 3-hydroxybutyryl-CoA epimerase: yfcX.
Step 11: (S)-3-Hydroxydodecanoyl-CoA <=> 3-Oxododecanoyl-CoA. (S)-3-Hydroxydodecanoyl-CoA + NAD+ <=> 3-Oxododecanoyl-CoA + NADH + H+ (R04741, EC 1.1.1.35). Catalysed by 3-hydroxyacyl-CoA dehydrogenase / enoyl-CoA hydratase / 3-hydroxybutyryl-CoA epimerase: yfcX.
Step 12: 3-Oxododecanoyl-CoA <=> Decanoyl-CoA + Acetyl-CoA. Reaction R04742. No gene is listed for this step.
Step 13: Decanoyl-CoA <=> trans-Dec-2-enoyl-CoA. Decanoyl-CoA + FAD <=> trans-Dec-2-enoyl-CoA + FADH2 (R04754, EC 1.3.99.-). Catalysed by acyl-CoA dehydrogenase: CbuK_1264.
Step 14: trans-Dec-2-enoyl-CoA <=> (S)-Hydroxydecanoyl-CoA. (S)-Hydroxydecanoyl-CoA <=> trans-Dec-2-enoyl-CoA + H2O (R04744, EC 4.2.1.17). Catalysed by 3-hydroxyacyl-CoA dehydrogenase / enoyl-CoA hydratase / 3-hydroxybutyryl-CoA epimerase: yfcX.
Step 15: (S)-Hydroxydecanoyl-CoA <=> 3-Oxodecanoyl-CoA. Reaction R04743. No gene is listed for this step.
Step 16: 3-Oxodecanoyl-CoA <=> Octanoyl-CoA + Acetyl-CoA. Reaction R03778. No gene is listed for this step.
Step 17: Octanoyl-CoA <=> trans-Oct-2-enoyl-CoA. Octanoyl-CoA + FAD <=> trans-Oct-2-enoyl-CoA + FADH2 (R03777, EC 1.3.99.-). Catalysed by acyl-CoA dehydrogenase: CbuK_1264.
Step 18: trans-Oct-2-enoyl-CoA <=> (S)-3-Hydroxyoctanoyl-CoA. (S)-3-Hydroxyoctanoyl-CoA <=> trans-Oct-2-enoyl-CoA + H2O (R04746, EC 4.2.1.17). Catalysed by 3-hydroxyacyl-CoA dehydrogenase / enoyl-CoA hydratase / 3-hydroxybutyryl-CoA epimerase: yfcX.
Step 19: (S)-3-Hydroxyoctanoyl-CoA <=> 3-Oxooctanoyl-CoA. (S)-3-Hydroxyoctanoyl-CoA + NAD+ <=> 3-Oxooctanoyl-CoA + NADH + H+ (R04745, EC 1.1.1.35). Catalysed by 3-hydroxyacyl-CoA dehydrogenase / enoyl-CoA hydratase / 3-hydroxybutyryl-CoA epimerase: yfcX.
Step 20: 3-Oxooctanoyl-CoA <=> Hexanoyl-CoA + Acetyl-CoA. Reaction R04747. No gene is listed for this step.
Step 21: Hexanoyl-CoA <=> trans-Hex-2-enoyl-CoA. Hexanoyl-CoA + FAD <=> trans-Hex-2-enoyl-CoA + FADH2 (R04751, EC 1.3.99.-). Catalysed by acyl-CoA dehydrogenase: CbuK_1264.
Step 22: trans-Hex-2-enoyl-CoA <=> (S)-Hydroxyhexanoyl-CoA. (S)-Hydroxyhexanoyl-CoA <=> trans-Hex-2-enoyl-CoA + H2O (R04749, EC 4.2.1.17). Catalysed by 3-hydroxyacyl-CoA dehydrogenase / enoyl-CoA hydratase / 3-hydroxybutyryl-CoA epimerase: yfcX.
Step 23: (S)-Hydroxyhexanoyl-CoA <=> 3-Oxohexanoyl-CoA. (S)-Hydroxyhexanoyl-CoA + NAD+ <=> 3-Oxohexanoyl-CoA + NADH + H+ (R04748, EC 1.1.1.35). Catalysed by 3-hydroxyacyl-CoA dehydrogenase / enoyl-CoA hydratase / 3-hydroxybutyryl-CoA epimerase: yfcX.
Step 24: 3-Oxohexanoyl-CoA <=> Butanoyl-CoA + Acetyl-CoA. Acetyl-CoA + Butanoyl-CoA <=> CoA + 3-Oxohexanoyl-CoA (R01177, EC 2.3.1.9). Catalysed by acetyl-CoA C-acetyltransferase: CbuK_0865, CbuK_1263.
Step 25: Butanoyl-CoA <=> Crotonoyl-CoA. Butanoyl-CoA + FAD <=> FADH2 + Crotonoyl-CoA (R01175, EC 1.3.99.-). Catalysed by acyl-CoA dehydrogenase: CbuK_1264.
Step 26: Crotonoyl-CoA <=> (S)-3-Hydroxybutanoyl-CoA. (S)-3-Hydroxybutanoyl-CoA <=> Crotonoyl-CoA + H2O (R03026, EC 4.2.1.17). Catalysed by 3-hydroxyacyl-CoA dehydrogenase / enoyl-CoA hydratase / 3-hydroxybutyryl-CoA epimerase: yfcX.
Step 27: (S)-3-Hydroxybutanoyl-CoA <=> Acetoacetyl-CoA. (S)-3-Hydroxybutanoyl-CoA + NAD+ <=> Acetoacetyl-CoA + NADH + H+ (R01975, EC 1.1.1.35). Catalysed by 3-hydroxyacyl-CoA dehydrogenase / enoyl-CoA hydratase / 3-hydroxybutyryl-CoA epimerase: yfcX.
Step 28: Acetoacetyl-CoA <=> Acetyl-CoA. 2 Acetyl-CoA <=> CoA + Acetoacetyl-CoA (R00238, EC 2.3.1.9). Catalysed by acetyl-CoA C-acetyltransferase: CbuK_0865, CbuK_1263.

Tetrahydrofolate biosynthesis, GTP => THF (module M00126, partly present)
Step 1: GTP <=> Formamidopyrimidine nucleoside triphosphate. Reaction R00428 (folE), as in step 1 of module M00988.
Step 2: Formamidopyrimidine nucleoside triphosphate <=> 2,5-Diaminopyrimidine nucleoside triphosphate. Reaction R05046 (folE), as in step 2 of module M00988.
Step 3: 2,5-Diaminopyrimidine nucleoside triphosphate <=> 2,5-Diamino-6-(5'-triphosphoryl-3',4'-trihydroxy-2'-oxopentyl)-amino-4-oxopyrimidine. Reaction R05048 (folE), as in step 3 of module M00988.
Step 4: 2,5-Diamino-6-(5'-triphosphoryl-3',4'-trihydroxy-2'-oxopentyl)-amino-4-oxopyrimidine <=> 7,8-Dihydroneopterin 3'-triphosphate. Reaction R04639 (folE), as in step 4 of module M00988.
Step 5: 7,8-Dihydroneopterin 3'-triphosphate <=> Dihydroneopterin phosphate. Reaction R04638. No gene is listed for this step.
Step 6: Dihydroneopterin phosphate <=> 7,8-Dihydroneopterin. Reaction R04621. No gene is listed for this step.
Step 7: 7,8-Dihydroneopterin <=> 6-(Hydroxymethyl)-7,8-dihydropterin. 7,8-Dihydroneopterin <=> Glycolaldehyde + 6-(Hydroxymethyl)-7,8-dihydropterin (R03504, EC 4.1.2.25). Catalysed by 7,8-dihydroneopterin aldolase/epimerase/oxygenase: folB (CbuK_2019).
Step 8: 6-(Hydroxymethyl)-7,8-dihydropterin <=> 6-Hydroxymethyl-7,8-dihydropterin diphosphate. ATP + 6-(Hydroxymethyl)-7,8-dihydropterin <=> AMP + 6-Hydroxymethyl-7,8-dihydropterin diphosphate (R03503, EC 2.7.6.3). Catalysed by 2-amino-4-hydroxy-6-hydroxymethyldihydropteridine diphosphokinase: folK (CbuK_0483).
Step 9: From the product of step 7: 6-(Hydroxymethyl)-7,8-dihydropterin <=> Dihydropteroate. 6-(Hydroxymethyl)-7,8-dihydropterin + 4-Aminobenzoate <=> Dihydropteroate + H2O (R03066, EC 2.5.1.15). Catalysed by dihydropteroate synthase: folP (CbuK_1213).
Step 10: From the product of step 8: 6-Hydroxymethyl-7,8-dihydropterin diphosphate <=> Dihydropteroate. 6-Hydroxymethyl-7,8-dihydropterin diphosphate + 4-Aminobenzoate <=> Diphosphate + Dihydropteroate (R03067, EC 2.5.1.15). Catalysed by dihydropteroate synthase: folP.
Step 11: Dihydropteroate <=> Dihydrofolate. ATP + Dihydropteroate + L-Glutamate <=> ADP + Orthophosphate + Dihydrofolate (R02237, EC 6.3.2.12, 6.3.2.17). Catalysed by dihydrofolate synthase / folylpolyglutamate synthase: folC (CbuK_0759).
Step 12: Dihydrofolate <=> Tetrahydrofolate. Tetrahydrofolate + NAD+ <=> Dihydrofolate + NADH + H+ (R00936, EC 1.5.1.3). Catalysed by dihydrofolate reductase: folA (CbuK_2043). Alternatively: Tetrahydrofolate + NADP+ <=> Dihydrofolate + NADPH + H+ (R00939, EC 1.5.1.3). Catalysed by dihydrofolate reductase: folA.

De novo purine biosynthesis, PRPP + glutamine => IMP (module M00048, partly present)
Step 1: 5-Phospho-alpha-D-ribose 1-diphosphate + L-Glutamine <=> 5-Phosphoribosylamine. 5-Phosphoribosylamine + Diphosphate + L-Glutamate <=> L-Glutamine + 5-Phospho-alpha-D-ribose 1-diphosphate + H2O (R01072, EC 2.4.2.14). Catalysed by amidophosphoribosyltransferase: purF (CbuK_0762).
Step 2: 5-Phosphoribosylamine <=> 5'-Phosphoribosylglycinamide. ATP + 5-Phosphoribosylamine + Glycine <=> ADP + Orthophosphate + 5'-Phosphoribosylglycinamide (R04144, EC 6.3.4.13). Catalysed by phosphoribosylamine---glycine ligase: purD (CbuK_0524).
Step 3: 5'-Phosphoribosylglycinamide <=> 5'-Phosphoribosyl-N-formylglycinamide. 10-Formyltetrahydrofolate + 5'-Phosphoribosylglycinamide <=> Tetrahydrofolate + 5'-Phosphoribosyl-N-formylglycinamide (R04325, EC 2.1.2.2). Catalysed by phosphoribosylglycinamide formyltransferase 1: purN (CbuK_0270).
Step 4: 5'-Phosphoribosyl-N-formylglycinamide <=> 2-(Formamido)-N1-(5'-phosphoribosyl)acetamidine. ATP + 5'-Phosphoribosyl-N-formylglycinamide + L-Glutamine + H2O <=> ADP + Orthophosphate + 2-(Formamido)-N1-(5'-phosphoribosyl)acetamidine + L-Glutamate (R04463, EC 6.3.5.3). Catalysed by phosphoribosylformylglycinamidine synthase: purL (CbuK_1624).
Step 5: 2-(Formamido)-N1-(5'-phosphoribosyl)acetamidine <=> Aminoimidazole ribotide. ATP + 2-(Formamido)-N1-(5'-phosphoribosyl)acetamidine <=> ADP + Orthophosphate + Aminoimidazole ribotide (R04208, EC 6.3.3.1). Catalysed by phosphoribosylformylglycinamidine cyclo-ligase: purM (CbuK_0271).
Step 6: Aminoimidazole ribotide <=> 5-Carboxyamino-1-(5-phospho-D-ribosyl)imidazole. Reaction R07404. No gene is listed for this step.
Step 7: 5-Carboxyamino-1-(5-phospho-D-ribosyl)imidazole <=> 1-(5-Phospho-D-ribosyl)-5-amino-4-imidazolecarboxylate (R07405, EC 5.4.99.18). Catalysed by 5-(carboxyamino)imidazole ribonucleotide mutase: purE (CbuK_2052).
Step 8: 1-(5-Phospho-D-ribosyl)-5-amino-4-imidazolecarboxylate <=> 1-(5'-Phosphoribosyl)-5-amino-4-(N-succinocarboxamide)-imidazole. ATP + 1-(5-Phospho-D-ribosyl)-5-amino-4-imidazolecarboxylate + L-Aspartate <=> ADP + Orthophosphate + 1-(5'-Phosphoribosyl)-5-amino-4-(N-succinocarboxamide)-imidazole (R04591, EC 6.3.2.6). Catalysed by phosphoribosylaminoimidazole-succinocarboxamide synthase: purC (CbuK_1080).
Step 9: 1-(5'-Phosphoribosyl)-5-amino-4-(N-succinocarboxamide)-imidazole <=> 1-(5'-Phosphoribosyl)-5-amino-4-imidazolecarboxamide. 1-(5'-Phosphoribosyl)-5-amino-4-(N-succinocarboxamide)-imidazole <=> Fumarate + 1-(5'-Phosphoribosyl)-5-amino-4-imidazolecarboxamide (R04559, EC 4.3.2.2). Catalysed by adenylosuccinate lyase: purB.
Step 10: 1-(5'-Phosphoribosyl)-5-amino-4-imidazolecarboxamide <=> 1-(5'-Phosphoribosyl)-5-formamido-4-imidazolecarboxamide. 10-Formyltetrahydrofolate + 1-(5'-Phosphoribosyl)-5-amino-4-imidazolecarboxamide <=> Tetrahydrofolate + 1-(5'-Phosphoribosyl)-5-formamido-4-imidazolecarboxamide (R04560, EC 2.1.2.3). Catalysed by phosphoribosylaminoimidazolecarboxamide formyltransferase / IMP cyclohydrolase: purH (CbuK_0532).
Step 11: 1-(5'-Phosphoribosyl)-5-formamido-4-imidazolecarboxamide <=> IMP. IMP + H2O <=> 1-(5'-Phosphoribosyl)-5-formamido-4-imidazolecarboxamide (R01127, EC 3.5.4.10). Catalysed by phosphoribosylaminoimidazolecarboxamide formyltransferase / IMP cyclohydrolase: purH.

Glycolysis (Embden-Meyerhof pathway), glucose => pyruvate (module M00001, partly present)
Step 1: alpha-D-Glucose <=> alpha-D-Glucose 6-phosphate. Reaction R01786 or R02189 or R09085. No gene is listed for this step.
Step 2: alpha-D-Glucose 6-phosphate <=> D-Fructose 6-phosphate (R13199, EC 5.3.1.9). Catalysed by glucose-6-phosphate isomerase: pgi (CbuK_0716).
Step 3: D-Fructose 6-phosphate <=> D-Fructose 1,6-bisphosphate. ATP + D-Fructose 6-phosphate <=> ADP + D-Fructose 1,6-bisphosphate (R00756, EC 2.7.1.11). Catalysed by 6-phosphofructokinase 1: pfkA (CbuK_0538); ATP-dependent phosphofructokinase / diphosphate-dependent phosphofructokinase: CbuK_1135.
Step 4: D-Fructose 1,6-bisphosphate <=> Glycerone phosphate + D-Glyceraldehyde 3-phosphate. Reaction R01068 (CbuK_1341, fbaA), as in step 7 of module M00003.
Step 5: Glycerone phosphate <=> D-Glyceraldehyde 3-phosphate. Reaction R01015 (tpiA), as in step 6 of module M00003.
Step 6: D-Glyceraldehyde 3-phosphate <=> 3-Phospho-D-glyceroyl phosphate. Reaction R01061 (gap), as in step 5 of module M00003.
Step 7: 3-Phospho-D-glyceroyl phosphate <=> 3-Phospho-D-glycerate. Reaction R01512 (pgk), as in step 4 of module M00003.
Step 8: 3-Phospho-D-glycerate <=> 2-Phospho-D-glycerate. Reaction R01518 (gpmI), as in step 3 of module M00003.
Step 9: 2-Phospho-D-glycerate <=> Phosphoenolpyruvate. Reaction R00658 (eno), as in step 2 of module M00003.
Step 10: Phosphoenolpyruvate <=> Pyruvate. ATP + Pyruvate <=> ADP + Phosphoenolpyruvate (R00200, EC 2.7.1.40). Catalysed by pyruvate kinase: pyk (CbuK_0075).

Riboflavin biosynthesis, plants and bacteria, GTP => riboflavin/FMN/FAD (module M00125, partly present)
Step 1: GTP <=> 2,5-Diamino-6-(5-phospho-D-ribosylamino)pyrimidin-4(3H)-one. GTP + 4 H2O <=> Formate + 2,5-Diamino-6-(5-phospho-D-ribosylamino)pyrimidin-4(3H)-one + 2 Orthophosphate (R00425, EC 3.5.4.25). Catalysed by 3,4-dihydroxy 2-butanone 4-phosphate synthase / GTP cyclohydrolase II: ribA (CbuK_1609).
Step 2: 2,5-Diamino-6-(5-phospho-D-ribosylamino)pyrimidin-4(3H)-one <=> 5-Amino-6-(5'-phosphoribosylamino)uracil. 2,5-Diamino-6-(5-phospho-D-ribosylamino)pyrimidin-4(3H)-one + H2O <=> 5-Amino-6-(5'-phosphoribosylamino)uracil + Ammonia (R03459, EC 3.5.4.26). Catalysed by diaminohydroxyphosphoribosylaminopyrimidine deaminase / 5-amino-6-(5-phosphoribosylamino)uracil reductase: ribD (CbuK_1613).
Step 3: 5-Amino-6-(5'-phosphoribosylamino)uracil <=> 5-Amino-6-(5'-phospho-D-ribitylamino)uracil. 5-Amino-6-(5'-phospho-D-ribitylamino)uracil + NADP+ <=> 5-Amino-6-(5'-phosphoribosylamino)uracil + NADPH + H+ (R03458, EC 1.1.1.193). Catalysed by diaminohydroxyphosphoribosylaminopyrimidine deaminase / 5-amino-6-(5-phosphoribosylamino)uracil reductase: ribD.
Step 4: 5-Amino-6-(5'-phospho-D-ribitylamino)uracil <=> 5-Amino-6-(1-D-ribitylamino)uracil. Reaction R07280. No gene is listed for this step.
Step 5: New starting compound: D-Ribulose 5-phosphate <=> L-3,4-Dihydroxybutan-2-one 4-phosphate. D-Ribulose 5-phosphate <=> L-3,4-Dihydroxybutan-2-one 4-phosphate + Formate (R07281, EC 4.1.99.12). Catalysed by 3,4-dihydroxy 2-butanone 4-phosphate synthase / GTP cyclohydrolase II: ribA.
Step 6: 5-Amino-6-(1-D-ribitylamino)uracil + L-3,4-Dihydroxybutan-2-one 4-phosphate <=> 6,7-Dimethyl-8-(D-ribityl)lumazine. 5-Amino-6-(1-D-ribitylamino)uracil + L-3,4-Dihydroxybutan-2-one 4-phosphate <=> 6,7-Dimethyl-8-(D-ribityl)lumazine + 2 H2O + Orthophosphate (R04457, EC 2.5.1.78). Catalysed by 6,7-dimethyl-8-ribityllumazine synthase: ribH (CbuK_1608).
Step 7: 6,7-Dimethyl-8-(D-ribityl)lumazine <=> Riboflavin. 2 6,7-Dimethyl-8-(D-ribityl)lumazine <=> Riboflavin + 5-Amino-6-(1-D-ribitylamino)uracil (R00066, EC 2.5.1.9). Catalysed by riboflavin synthase: ribE (CbuK_1610).
Step 8: Riboflavin <=> FMN. ATP + Riboflavin <=> ADP + FMN (R00549, EC 2.7.1.26). Catalysed by riboflavin kinase / FMN adenylyltransferase: ribF (CbuK_1669).
Step 9: FMN <=> FAD. ATP + FMN <=> Diphosphate + FAD (R00161, EC 2.7.7.2). Catalysed by riboflavin kinase / FMN adenylyltransferase: ribF.

KDO2-lipid A biosynthesis, Raetz pathway, LpxL-LpxM type (module M00060, partly present)
Step 1: UDP-N-acetyl-alpha-D-glucosamine <=> UDP-3-O-(3-hydroxytetradecanoyl)-N-acetylglucosamine. (3R)-3-Hydroxytetradecanoyl-[acyl-carrier protein] + UDP-N-acetyl-alpha-D-glucosamine <=> Acyl-carrier protein + UDP-3-O-(3-hydroxytetradecanoyl)-N-acetylglucosamine (R04567, EC 2.3.1.129). Catalysed by UDP-N-acetylglucosamine acyltransferase: lpxA (CbuK_1435).
Step 2: UDP-3-O-(3-hydroxytetradecanoyl)-N-acetylglucosamine <=> UDP-3-O-(3-hydroxytetradecanoyl)-D-glucosamine. UDP-3-O-(3-hydroxytetradecanoyl)-N-acetylglucosamine + H2O <=> UDP-3-O-(3-hydroxytetradecanoyl)-D-glucosamine + Acetate (R04587, EC 3.5.1.108). Catalysed by UDP-3-O-[3-hydroxymyristoyl] N-acetylglucosamine deacetylase: lpxC (CbuK_1912).
Step 3: UDP-3-O-(3-hydroxytetradecanoyl)-D-glucosamine <=> UDP-2,3-bis(3-hydroxytetradecanoyl)glucosamine. UDP-3-O-(3-hydroxytetradecanoyl)-D-glucosamine + (3R)-3-Hydroxytetradecanoyl-[acyl-carrier protein] <=> UDP-2,3-bis(3-hydroxytetradecanoyl)glucosamine + Acyl-carrier protein (R04550, EC 2.3.1.191). Catalysed by UDP-3-O-[3-hydroxymyristoyl] glucosamine N-acyltransferase: lpxD (CbuK_1437).
Step 4: UDP-2,3-bis(3-hydroxytetradecanoyl)glucosamine <=> Lipid X. UDP-2,3-bis(3-hydroxytetradecanoyl)glucosamine + H2O <=> UMP + Lipid X (R04549, EC 3.6.1.54). Catalysed by UDP-2,3-diacylglucosamine hydrolase: lpxH (CbuK_1720).
